Calvin-Benson-Bassham cycle in an organism or community that the file does not name
Subsystem of SRR22360828_bin.6 (ParkinsonLab/Chicken_microbiome), a genome-scale metabolic model of an organism or community that the file does not name. It holds 5 reactions and 3 genes.

1. D-Glyceraldehyde-3-phosphate:NADP+ oxidoreductase(phosphorylating), EC 1.2.1.13
   H+ + NADPH + 1,3-Bisphospho-D-glycerate -> Phosphate + NADP + Glyceraldehyde3-phosphate  (cytosol)
   Genes: k141_4888_241_1227 or k141_8872_340_1344

2. D-fructose-1,6-bisphosphate D-glyceraldehyde-3-phosphate-lyase (glycerone-phosphate-forming), EC 4.1.2.13, 4.1.2.7
   D-fructose-1,6-bisphosphate <-> Glycerone-phosphate + Glyceraldehyde3-phosphate  (cytosol)
   Genes: k141_75542_2512_3351

3. Sedoheptulose 1,7-bisphosphate D-glyceraldehyde-3-phosphate-lyase, EC 4.1.2.13, 4.1.2.7
   Sedoheptulose 1,7-bisphosphate <-> Glycerone-phosphate + D-Erythrose4-phosphate  (cytosol)
   Genes: k141_75542_2512_3351

4. D-Fructose 1-phosphate D-glyceraldehyde-3-phosphate-lyase, EC 4.1.2.13, 4.1.2.7
   D-fructose-1-phosphate <-> Glycerone-phosphate + D-Glyceraldehyde  (cytosol)
   Genes: k141_75542_2512_3351

5. beta-D-fructose-1,6-bisphosphate D-glyceraldehyde-3-phosphate-lyase (glycerone-phosphate-forming), EC 4.1.2.13, 4.1.2.7
   1,6-di-O-phosphonato-beta-D-fructofuranose <-> Glycerone-phosphate + Glyceraldehyde3-phosphate  (cytosol)
   Genes: k141_75542_2512_3351